One subsystem of Listeria_monocytogenes_J0161_FSL_R2_499 (opencobra/cobratoolbox), a genome-scale metabolic model of Listeria monocytogenes J0161: 146 reactions and 166 genes.

reaction | equation | compartment | EC | gene rule | PMID
1,2 diacylglycerol transport (extracellular to cytoplasm, n-C18:0) | 1,2-Diacyl-sn-glycerol (dioctadecanoyl, n-C18:0) [extracellular space] => 1,2-Diacyl-sn-glycerol (dioctadecanoyl, n-C18:0) [cytosol] | several | - | - | -
S-Propane-1,2-diol facilitated transport | (S)-propane-1,2-diol [extracellular space] <=> (S)-propane-1,2-diol [cytosol] | several | - | - | -
acetaldehyde reversible transport | acetaldehyde [extracellular space] <=> acetaldehyde [cytosol] | several | - | - | -
N-Acetyl-D-glucosamine transport via PEP:Pyr PTS | N-acetyl-D-glucosamine [extracellular space] + Phosphoenolpyruvate [cytosol] => N-acetyl-D-glucosamine 6-phosphate(2-) [cytosol] + pyruvate [cytosol] | several | - | 393130.11.peg.1056 | -
R acetoin diffusion | (R)-Acetoin [extracellular space] <=> (R)-Acetoin [cytosol] | several | - | - | -
acetate transporter | acetate [extracellular space] <=> acetate [cytosol] | several | - | - | -
Adenosylcobalamin transport via ABC system | H2O [cytosol] + ATP [cytosol] + Adenosylcobalamin [extracellular space] => H+ [cytosol] + phosphate [cytosol] + ADP [cytosol] + Adenosylcobalamin [cytosol] | several | - | 393130.11.peg.1128 | -
L-alanyl-L-aspartate transport via ABC system | H2O [cytosol] + ATP [cytosol] + L-alanyl-L-aspartate [extracellular space] => H+ [cytosol] + phosphate [cytosol] + ADP [cytosol] + L-alanyl-L-aspartate [cytosol] | several | - | 393130.11.peg.2247 or (393130.11.peg.161 or 393130.11.peg.2633 or 393130.11.peg.2095 or 393130.11.peg.148 or 393130.11.peg.2250) or 393130.11.peg.2246 or (393130.11.peg.150 or 393130.11.peg.2248 or 393130.11.peg.286) | -
L-alanyl-L-glutamine transport via ABC system | H2O [cytosol] + ATP [cytosol] + L-alanyl-L-glutamine [extracellular space] => H+ [cytosol] + phosphate [cytosol] + ADP [cytosol] + L-alanyl-L-glutamine [cytosol] | several | - | 393130.11.peg.2247 or (393130.11.peg.161 or 393130.11.peg.2633 or 393130.11.peg.2095 or 393130.11.peg.148 or 393130.11.peg.2250) or 393130.11.peg.2246 or (393130.11.peg.150 or 393130.11.peg.2248 or 393130.11.peg.286) | -
L-alanyl-L-glutamate transport via ABC system | H2O [cytosol] + ATP [cytosol] + L-alanyl-L-glutamate [extracellular space] => H+ [cytosol] + phosphate [cytosol] + ADP [cytosol] + L-alanyl-L-glutamate [cytosol] | several | - | 393130.11.peg.2247 or (393130.11.peg.161 or 393130.11.peg.2633 or 393130.11.peg.2095 or 393130.11.peg.148 or 393130.11.peg.2250) or 393130.11.peg.2246 or (393130.11.peg.150 or 393130.11.peg.2248 or 393130.11.peg.286) | -
L-alanylglycine transport via ABC system | H2O [cytosol] + ATP [cytosol] + L-alanylglycine [extracellular space] => H+ [cytosol] + phosphate [cytosol] + ADP [cytosol] + L-alanylglycine [cytosol] | several | - | 393130.11.peg.2247 or (393130.11.peg.161 or 393130.11.peg.2633 or 393130.11.peg.2095 or 393130.11.peg.148 or 393130.11.peg.2250) or 393130.11.peg.2246 or (393130.11.peg.150 or 393130.11.peg.2248 or 393130.11.peg.286) | -
L-alanyl-L-histidine transport via ABC system | H2O [cytosol] + ATP [cytosol] + L-alanyl-L-histidine [extracellular space] => H+ [cytosol] + phosphate [cytosol] + ADP [cytosol] + L-alanyl-L-histidine [cytosol] | several | - | 393130.11.peg.2247 or (393130.11.peg.161 or 393130.11.peg.2633 or 393130.11.peg.2095 or 393130.11.peg.148 or 393130.11.peg.2250) or 393130.11.peg.2246 or (393130.11.peg.150 or 393130.11.peg.2248 or 393130.11.peg.286) | -
L-alanyl-L-leucine transport via ABC system | H2O [cytosol] + ATP [cytosol] + L-alanyl-L-leucine [extracellular space] => H+ [cytosol] + phosphate [cytosol] + ADP [cytosol] + L-alanyl-L-leucine [cytosol] | several | - | 393130.11.peg.2247 or (393130.11.peg.161 or 393130.11.peg.2633 or 393130.11.peg.2095 or 393130.11.peg.148 or 393130.11.peg.2250) or 393130.11.peg.2246 or (393130.11.peg.150 or 393130.11.peg.2248 or 393130.11.peg.286) | -
L-alanyl-L-threonine transport via ABC system | H2O [cytosol] + ATP [cytosol] + L-alanyl-L-threonine [extracellular space] => H+ [cytosol] + phosphate [cytosol] + ADP [cytosol] + L-alanyl-L-threonine [cytosol] | several | - | 393130.11.peg.2247 or (393130.11.peg.161 or 393130.11.peg.2633 or 393130.11.peg.2095 or 393130.11.peg.148 or 393130.11.peg.2250) or 393130.11.peg.2246 or (393130.11.peg.150 or 393130.11.peg.2248 or 393130.11.peg.286) | -
L-alanine reversible transport via proton symport | H+ [extracellular space] + L-alanine [extracellular space] <=> H+ [cytosol] + L-alanine [cytosol] | several | - | - | -
Allatoin transport in via proton symport | H+ [extracellular space] + Allantoin [extracellular space] <=> H+ [cytosol] + Allantoin [cytosol] | several | - | 393130.11.peg.491 | -
arbutin transport via PEP:Pyr PTS | Phosphoenolpyruvate [cytosol] + Arbutin [extracellular space] => Arbutin 6-phosphate [cytosol] + pyruvate [cytosol] | several | - | (393130.11.peg.2918 or 393130.11.peg.1088 or 393130.11.peg.2906 or 393130.11.peg.2815 or 393130.11.peg.28) and 393130.11.peg.1056 and (393130.11.peg.2918 or 393130.11.peg.1088 or 393130.11.peg.2906 or 393130.11.peg.28) and (393130.11.peg.2918 or 393130.11.peg.1088 or 393130.11.peg.2906 or 393130.11.peg.28) | -
L-arabinose transport via ABC system | H2O [cytosol] + ATP [cytosol] + L-arabinose [extracellular space] => H+ [cytosol] + phosphate [cytosol] + L-arabinose [cytosol] + ADP [cytosol] | several | 3.6.3.17 | 393130.11.peg.296 or (393130.11.peg.2058 and (393130.11.peg.2057 or 393130.11.peg.909) and (393130.11.peg.2059 or 393130.11.peg.910)) | -
L-arganine reversible transport via proton symport | H+ [extracellular space] + L-argininium(1+) [extracellular space] <=> H+ [cytosol] + L-argininium(1+) [cytosol] | several | - | - | -
arsenobetaine transport in via ABC system | H2O [cytosol] + ATP [cytosol] + Arsenobetaine [extracellular space] => H+ [cytosol] + phosphate [cytosol] + ADP [cytosol] + Arsenobetaine [cytosol] | several | - | (393130.11.peg.1069 or 393130.11.peg.1467) and (393130.11.peg.1067 or 393130.11.peg.1466) and (393130.11.peg.1068 or 393130.11.peg.1467) | -
arsenobetaine transport in via proton symport | H+ [extracellular space] + Arsenobetaine [extracellular space] <=> H+ [cytosol] + Arsenobetaine [cytosol] | several | - | 393130.11.peg.2142 | -
L-asparagine reversible transport via proton symport | H+ [extracellular space] + L-asparagine [extracellular space] <=> H+ [cytosol] + L-asparagine [cytosol] | several | - | - | -
arsenite transport via diffusion | arsenite [extracellular space] <=> arsenite [cytosol] | several | - | 393130.11.peg.1345 | -
Arsenate transport via permease | arsenate [extracellular space] <=> arsenate [cytosol] | several | - | 393130.11.peg.1345 | -
L-aspartate reversible transport via proton symport | H+ [extracellular space] + L-aspartate(1-) [extracellular space] <=> H+ [cytosol] + L-aspartate(1-) [cytosol] | several | - | - | -
Biotin transport via ABC system | H2O [cytosol] + ATP [cytosol] + Biotin [extracellular space] => H+ [cytosol] + phosphate [cytosol] + ADP [cytosol] + Biotin [cytosol] | several | - | 393130.11.peg.641 | -
Butyrate transport via proton symport | H+ [extracellular space] + butyrate [extracellular space] => H+ [cytosol] + butyrate [cytosol] | several | - | - | -
Calcium transport via proton antiport, irreversible | H+ [cytosol] + calcium(2+) [extracellular space] => H+ [extracellular space] + calcium(2+) [cytosol] | several | - | - | -
Cob(1)alamin transport via ABC system | H2O [cytosol] + ATP [cytosol] + Cob(I)alamin [extracellular space] => H+ [cytosol] + phosphate [cytosol] + ADP [cytosol] + Cob(I)alamin [cytosol] | several | 3.6.3.33 | 393130.11.peg.1128 | -
Cob(II)alamin transport via ABC system | H2O [cytosol] + ATP [cytosol] + Cob(II)alamin [extracellular space] => H+ [cytosol] + phosphate [cytosol] + ADP [cytosol] + Cob(II)alamin [cytosol] | several | - | 393130.11.peg.1128 | -
cadmium transport out via ABC system | H2O [cytosol] + ATP [cytosol] + Cadmium [cytosol] => H+ [cytosol] + phosphate [cytosol] + ADP [cytosol] + Cadmium [extracellular space] | several | 3.6.3.3, 3.6.3.46 | 393130.11.peg.686 or 393130.11.peg.1900 | -
cadmium transport out via antiport, reversible | H+ [extracellular space] + Cadmium [cytosol] + potassium [extracellular space] <=> H+ [cytosol] + Cadmium [extracellular space] + potassium [cytosol] | several | - | 393130.11.peg.2639 | -
potassium transport via uniport reversible (facilitated diffusion) | potassium [extracellular space] <=> potassium [cytosol] | several | - | 393130.11.peg.1066 | -
potassium proton antiporter irreversible | H+ [extracellular space] + potassium [cytosol] => H+ [cytosol] + potassium [extracellular space] | several | - | 393130.11.peg.1046 or 393130.11.peg.1076 | -
H+/K+ gastric/non-gastric P-ATPase and ABC ATPase | H2O [cytosol] + ATP [cytosol] + potassium [extracellular space] => phosphate [cytosol] + ADP [cytosol] + H+ [extracellular space] + potassium [cytosol] | several | 3.6.3.10, 3.6.3.12 | 393130.11.peg.2812 or 393130.11.peg.2810 or 393130.11.peg.2811 | -
Zinc transport out via antiport | H+ [extracellular space] + potassium [extracellular space] + Zinc [cytosol] <=> H+ [cytosol] + potassium [cytosol] + Zinc [extracellular space] | several | - | 393130.11.peg.2639 | -
zinc transport via ABC system | H2O [cytosol] + ATP [cytosol] + Zinc [extracellular space] => H+ [cytosol] + phosphate [cytosol] + ADP [cytosol] + Zinc [cytosol] | several | 3.6.3.5 | (393130.11.peg.163 or 393130.11.peg.1492) and (393130.11.peg.162 or 393130.11.peg.1716) and (393130.11.peg.164 or 393130.11.peg.1491) | -
cellobiose transport via PEPPyr PTS | Phosphoenolpyruvate [cytosol] + cellobiose [extracellular space] => pyruvate [cytosol] + 6-Phospho-beta-D-glucosyl-(1,4)-D-glucose [cytosol] | several | - | (393130.11.peg.1151 or 393130.11.peg.318 or 393130.11.peg.966 or 393130.11.peg.1765 or 393130.11.peg.413 or 393130.11.peg.359 or 393130.11.peg.2813 or 393130.11.peg.2896) or ((393130.11.peg.967 or 393130.11.peg.953 or 393130.11.peg.358 or 393130.11.peg.42 or 393130.11.peg.2897 or 393130.11.peg.2814 or 393130.11.peg.317 or 393130.11.peg.2840 or 393130.11.peg.412 or 393130.11.peg.2914) and (393130.11.peg.320 or 393130.11.peg.316 or 393130.11.peg.968 or 393130.11.peg.2899 or 393130.11.peg.1764 or 393130.11.peg.2815 or 393130.11.peg.2911 or 393130.11.peg.360)) | -
L-cysteinylglycine transport via ABC system | H2O [cytosol] + ATP [cytosol] + L-cysteinylglycine [extracellular space] => H+ [cytosol] + phosphate [cytosol] + ADP [cytosol] + L-cysteinylglycine [cytosol] | several | - | 393130.11.peg.2247 or (393130.11.peg.161 or 393130.11.peg.2633 or 393130.11.peg.2095 or 393130.11.peg.148 or 393130.11.peg.2250) or 393130.11.peg.2246 or (393130.11.peg.150 or 393130.11.peg.2248 or 393130.11.peg.286) | -
choline transport via ABC system | H2O [cytosol] + ATP [cytosol] + Choline [extracellular space] => H+ [cytosol] + phosphate [cytosol] + ADP [cytosol] + Choline [cytosol] | several | - | 393130.11.peg.1472 and 393130.11.peg.1473 and 393130.11.peg.1470 and 393130.11.peg.1471 | -
Choline ABC transport | H2O [cytosol] + ATP [cytosol] + Choline sulfate [extracellular space] => H+ [cytosol] + phosphate [cytosol] + ADP [cytosol] + Choline sulfate [cytosol] | several | - | 393130.11.peg.1472 and 393130.11.peg.1473 and 393130.11.peg.1470 and 393130.11.peg.1471 | -
CO2 transporter via diffusion | CO2 [extracellular space] <=> CO2 [cytosol] | several | - | - | -
cobalt transport in/out via permease (no H+) | Co2+ [cytosol] <=> Co2+ [extracellular space] | several | - | 393130.11.peg.1119 or 393130.11.peg.694 or 393130.11.peg.602 | -
L-carnitine transport via ABC system | H2O [cytosol] + ATP [cytosol] + L-Carnitine [extracellular space] => H+ [cytosol] + phosphate [cytosol] + ADP [cytosol] + L-Carnitine [cytosol] | several | - | 393130.11.peg.1472 and 393130.11.peg.1473 and 393130.11.peg.1470 and 393130.11.peg.1471 | -
cytosine transport in via proton symport | H+ [extracellular space] + cytosine [extracellular space] => H+ [cytosol] + cytosine [cytosol] | several | - | 393130.11.peg.491 | -
Crotono-betaine ABC transport | H2O [cytosol] + ATP [cytosol] + crotonobetaine [extracellular space] => H+ [cytosol] + phosphate [cytosol] + ADP [cytosol] + crotonobetaine [cytosol] | several | - | (393130.11.peg.1069 or 393130.11.peg.1467) and (393130.11.peg.1067 or 393130.11.peg.1466) and (393130.11.peg.1068 or 393130.11.peg.1467) | -
L-cysteine reversible transport via proton symport | H+ [extracellular space] + L-cysteine [extracellular space] <=> H+ [cytosol] + L-cysteine [cytosol] | several | - | - | -
D-alanine transport via proton symport | H+ [extracellular space] + D-alanine [extracellular space] <=> H+ [cytosol] + D-alanine [cytosol] | several | - | (393130.11.peg.835) or 393130.11.peg.835 | -
Fatty acid (dodecanoate) transport via facilitated irreversible diffusion | laurate [extracellular space] <=> laurate [cytosol] | several | - | - | -
Dextrin uptake via ABC transporter | H2O [cytosol] + ATP [cytosol] + Dextrin [extracellular space] => H+ [cytosol] + phosphate [cytosol] + ADP [cytosol] + Dextrin [cytosol] | several | - | - | -
d_Serine transport via proton symport | H+ [extracellular space] + D-serine [extracellular space] <=> H+ [cytosol] + D-serine [cytosol] | several | - | 393130.11.peg.835 | -
Ethanolamine transport in via proton symport | H+ [extracellular space] + etha [extracellular space] => H+ [cytosol] + Ethanolamine [cytosol] | several | - | 393130.11.peg.1227 | -
ethanol reversible transport | ethanol [extracellular space] <=> ethanol [cytosol] | several | - | - | -
iron (II) transport via ABC system | H2O [cytosol] + ATP [cytosol] + Fe2+ [extracellular space] => H+ [cytosol] + phosphate [cytosol] + ADP [cytosol] + Fe2+ [cytosol] | several | - | 393130.11.peg.2157 | -
iron (III) transport via ABC system | H2O [cytosol] + ATP [cytosol] + Fe3+ [extracellular space] => H+ [cytosol] + phosphate [cytosol] + ADP [cytosol] + Fe3+ [cytosol] | several | 3.6.3.30 | - | -
iron III transport | Fe3+ [extracellular space] => Fe3+ [cytosol] | several | - | 393130.11.peg.406 and 393130.11.peg.405 | -
formate transport in via proton symport | H+ [extracellular space] + Formate [extracellular space] <=> H+ [cytosol] + Formate [cytosol] | several | - | 393130.11.peg.964 or 393130.11.peg.636 | -
D-fructose transport via PEP:Pyr PTS | Phosphoenolpyruvate [cytosol] + D-Fructose [extracellular space] => pyruvate [cytosol] + D-Fructose 1-phosphate [cytosol] | several | - | 393130.11.peg.1056 and (393130.11.peg.2395 or 393130.11.peg.675) and (393130.11.peg.2189 or 393130.11.peg.676 or 393130.11.peg.2864 or 393130.11.peg.2395 or 393130.11.peg.465) and (393130.11.peg.395 or 393130.11.peg.464 or 393130.11.peg.2395 or 393130.11.peg.674 or 393130.11.peg.2190) | -
Galactitol transport via PEP:Pyr PTS | Phosphoenolpyruvate [cytosol] + galactitol [extracellular space] => pyruvate [cytosol] + Galactitol 1-phosphate [cytosol] | several | - | (393130.11.peg.2795 or 393130.11.peg.2146 or 393130.11.peg.544) and 393130.11.peg.1056 and (393130.11.peg.543 or 393130.11.peg.2147 or 393130.11.peg.2796) and (393130.11.peg.2148 or 393130.11.peg.539 or 393130.11.peg.2797) | -
D-glucosamine transport via PEP:Pyr PTS | Phosphoenolpyruvate [cytosol] + D-Glucosamine [extracellular space] => pyruvate [cytosol] + D-Glucosamine 6-phosphate [cytosol] | several | - | 393130.11.peg.1056 | -
gbbtn[c] ABC transport | H2O [cytosol] + ATP [cytosol] + gamma-butyrobetaine [extracellular space] => H+ [cytosol] + phosphate [cytosol] + ADP [cytosol] + gamma-butyrobetaine [cytosol] | several | - | (393130.11.peg.1069 or 393130.11.peg.1467) and (393130.11.peg.1067 or 393130.11.peg.1466) and (393130.11.peg.1068 or 393130.11.peg.1467) | -
Glycoaldehydye reversible transport | glycolaldehyde [extracellular space] <=> glycolaldehyde [cytosol] | several | - | - | -
D-glucose transport via ABC system | H2O [cytosol] + ATP [cytosol] + D-glucose [extracellular space] => H+ [cytosol] + phosphate [cytosol] + ADP [cytosol] + D-glucose [cytosol] | several | 3.6.3.17 | 393130.11.peg.296 or (393130.11.peg.2058 and (393130.11.peg.2057 or 393130.11.peg.909) and (393130.11.peg.2059 or 393130.11.peg.910)) | -
D-glucose transport via PEP:Pyr PTS | Phosphoenolpyruvate [cytosol] + D-glucose [extracellular space] => D-Glucose 6-phosphate [cytosol] + pyruvate [cytosol] | several | - | (393130.11.peg.1056 and 393130.11.peg.1070) or (393130.11.peg.1070) | -
L-glutamine reversible transport via proton symport | H+ [extracellular space] + L-glutamine [extracellular space] <=> H+ [cytosol] + L-glutamine [cytosol] | several | - | - | -
4-aminobutyrate/glutamate antiport | L-glutamate(1-) [extracellular space] + 4-Aminobutanoate [cytosol] <=> L-glutamate(1-) [cytosol] + 4-Aminobutanoate [extracellular space] | several | - | 393130.11.peg.2423 | -
Glycyl-L-asparagine transport via ABC system | H2O [cytosol] + ATP [cytosol] + Glycyl-L-asparagine [extracellular space] => H+ [cytosol] + phosphate [cytosol] + ADP [cytosol] + Glycyl-L-asparagine [cytosol] | several | - | 393130.11.peg.2247 or (393130.11.peg.161 or 393130.11.peg.2633 or 393130.11.peg.2095 or 393130.11.peg.148 or 393130.11.peg.2250) or 393130.11.peg.2246 or (393130.11.peg.150 or 393130.11.peg.2248 or 393130.11.peg.286) | -
Glycyl-L-aspartate transport via ABC system | H2O [cytosol] + ATP [cytosol] + Glycyl-L-aspartate [extracellular space] => H+ [cytosol] + phosphate [cytosol] + ADP [cytosol] + Glycyl-L-aspartate [cytosol] | several | - | 393130.11.peg.2247 or (393130.11.peg.161 or 393130.11.peg.2633 or 393130.11.peg.2095 or 393130.11.peg.148 or 393130.11.peg.2250) or 393130.11.peg.2246 or (393130.11.peg.150 or 393130.11.peg.2248 or 393130.11.peg.286) | -
Glycine betaine transport via ABC system | H2O [cytosol] + ATP [cytosol] + glycine betaine [extracellular space] => H+ [cytosol] + phosphate [cytosol] + ADP [cytosol] + glycine betaine [cytosol] | several | - | ((393130.11.peg.1069 or 393130.11.peg.1467) and (393130.11.peg.1067 or 393130.11.peg.1466) and (393130.11.peg.1068 or 393130.11.peg.1467)) or (393130.11.peg.1067 or 393130.11.peg.1466) | -
Glycine betaine transport via proton symport, reversible | H+ [extracellular space] + glycine betaine [extracellular space] <=> H+ [cytosol] + glycine betaine [cytosol] | several | - | 393130.11.peg.2142 | -
Gly-Cys ABC transporter | H2O [cytosol] + ATP [cytosol] + Gly-Cys [extracellular space] => H+ [cytosol] + phosphate [cytosol] + ADP [cytosol] + Gly-Cys [cytosol] | several | - | 393130.11.peg.2247 or (393130.11.peg.161 or 393130.11.peg.2633 or 393130.11.peg.2095 or 393130.11.peg.148 or 393130.11.peg.2250) or 393130.11.peg.2246 or (393130.11.peg.150 or 393130.11.peg.2248 or 393130.11.peg.286) | -
glycerol transport via channel | Glycerol [cytosol] <=> Glycerol [extracellular space] | several | - | 393130.11.peg.1586 or 393130.11.peg.1208 | -
Glycyl-L-glutamine transport via ABC system | H2O [cytosol] + ATP [cytosol] + Glycyl-L-glutamine [extracellular space] => H+ [cytosol] + phosphate [cytosol] + ADP [cytosol] + Glycyl-L-glutamine [cytosol] | several | - | 393130.11.peg.2247 or (393130.11.peg.161 or 393130.11.peg.2633 or 393130.11.peg.2095 or 393130.11.peg.148 or 393130.11.peg.2250) or 393130.11.peg.2246 or (393130.11.peg.150 or 393130.11.peg.2248 or 393130.11.peg.286) | -
Glycyl-L-glutamate transport via ABC system | H2O [cytosol] + ATP [cytosol] + Glycyl-L-glutamate [extracellular space] => H+ [cytosol] + phosphate [cytosol] + ADP [cytosol] + Glycyl-L-glutamate [cytosol] | several | - | 393130.11.peg.2247 or (393130.11.peg.161 or 393130.11.peg.2633 or 393130.11.peg.2095 or 393130.11.peg.148 or 393130.11.peg.2250) or 393130.11.peg.2246 or (393130.11.peg.150 or 393130.11.peg.2248 or 393130.11.peg.286) | -
transport of Glycylleucine by the apical PEPT1 amino acid transporters across the brush border cells of the enterocytes of the intestine and renal cells | H+ [extracellular space] + Glycylleucine [extracellular space] => H+ [cytosol] + Glycylleucine [cytosol] | several | - | 393130.11.peg.2247 or (393130.11.peg.161 or 393130.11.peg.2633 or 393130.11.peg.2095 or 393130.11.peg.148 or 393130.11.peg.2250) or 393130.11.peg.2246 or (393130.11.peg.150 or 393130.11.peg.2248 or 393130.11.peg.286) | -
Glycyl-L-methionine transport via ABC system | H2O [cytosol] + ATP [cytosol] + Glycyl-L-methionine [extracellular space] => H+ [cytosol] + phosphate [cytosol] + ADP [cytosol] + Glycyl-L-methionine [cytosol] | several | - | 393130.11.peg.2247 or (393130.11.peg.161 or 393130.11.peg.2633 or 393130.11.peg.2095 or 393130.11.peg.148 or 393130.11.peg.2250) or 393130.11.peg.2246 or (393130.11.peg.150 or 393130.11.peg.2248 or 393130.11.peg.286) | -
Glycyl-L-phenylalanine transport via ABC system | H2O [cytosol] + ATP [cytosol] + Glycylphenylalanine [extracellular space] => H+ [cytosol] + phosphate [cytosol] + ADP [cytosol] + Glycylphenylalanine [cytosol] | several | - | 393130.11.peg.2247 or (393130.11.peg.161 or 393130.11.peg.2633 or 393130.11.peg.2095 or 393130.11.peg.148 or 393130.11.peg.2250) or 393130.11.peg.2246 or (393130.11.peg.150 or 393130.11.peg.2248 or 393130.11.peg.286) | -
Glycyl-L-proline transport via ABC system | H2O [cytosol] + ATP [cytosol] + Glycylproline [extracellular space] => H+ [cytosol] + phosphate [cytosol] + ADP [cytosol] + Glycylproline [cytosol] | several | - | 393130.11.peg.2247 or (393130.11.peg.161 or 393130.11.peg.2633 or 393130.11.peg.2095 or 393130.11.peg.148 or 393130.11.peg.2250) or 393130.11.peg.2246 or (393130.11.peg.150 or 393130.11.peg.2248 or 393130.11.peg.286) | -
Glycyl-L-tyrosine transport via ABC system | H2O [cytosol] + ATP [cytosol] + Glycyl-L-tyrosine [extracellular space] => H+ [cytosol] + phosphate [cytosol] + ADP [cytosol] + Glycyl-L-tyrosine [cytosol] | several | - | 393130.11.peg.2247 or (393130.11.peg.161 or 393130.11.peg.2633 or 393130.11.peg.2095 or 393130.11.peg.148 or 393130.11.peg.2250) or 393130.11.peg.2246 or (393130.11.peg.150 or 393130.11.peg.2248 or 393130.11.peg.286) | -
glycine reversible transport via proton symport | H+ [extracellular space] + Glycine [extracellular space] <=> H+ [cytosol] + Glycine [cytosol] | several | - | 393130.11.peg.835 | -
H2O transport via diffusion | H2O [extracellular space] <=> H2O [cytosol] | several | - | - | -
fatty acid transport via diffusion | Hexadecanoate (n-C16:0) [extracellular space] <=> Hexadecanoate (n-C16:0) [cytosol] | several | - | - | -
Heme transport via ABC system | H2O [cytosol] + ATP [cytosol] + Protoheme [extracellular space] => H+ [cytosol] + phosphate [cytosol] + ADP [cytosol] + Protoheme [cytosol] | several | 3.6.3.41 | - | -
Mercury (Hg+2) ABC transporter | H2O [cytosol] + ATP [cytosol] + Hg2+ [cytosol] => H+ [cytosol] + phosphate [cytosol] + ADP [cytosol] + Hg2+ [extracellular space] | several | - | 393130.11.peg.686 or 393130.11.peg.1900 | -
L-histidine reversible transport via proton symport | H+ [extracellular space] + L-histidine [extracellular space] <=> H+ [cytosol] + L-histidine [cytosol] | several | - | - | -
Hypoxanthine transport | Hypoxanthine [extracellular space] <=> Hypoxanthine [cytosol] | several | - | 393130.11.peg.2309 | -
Indole-3-acetate transport in via proton symport reversible | H+ [extracellular space] + indole-3-acetate [extracellular space] <=> H+ [cytosol] + indole-3-acetate [cytosol] | several | - | - | -
Isobutyrate transport via proton symport | H+ [extracellular space] + Isobutyrate, 2-Methylpropanoate [extracellular space] <=> H+ [cytosol] + Isobutyrate, 2-Methylpropanoate [cytosol] | several | - | - | -
Isocaproate transport via proton symport | H+ [extracellular space] + Isocaproate [extracellular space] <=> H+ [cytosol] + Isocaproate [cytosol] | several | - | - | -
Isovalerate transport via proton symport | H+ [extracellular space] + Isovalerate, 3-Methylbutanoate [extracellular space] <=> H+ [cytosol] + Isovalerate, 3-Methylbutanoate [cytosol] | several | - | - | -
lactose transport via ABC system (import) | H2O [cytosol] + ATP [cytosol] + Lactose [extracellular space] => H+ [cytosol] + phosphate [cytosol] + ADP [cytosol] + Lactose [cytosol] | several | - | - | -
L-leucine reversible transport via proton symport | H+ [extracellular space] + L-leucine [extracellular space] <=> H+ [cytosol] + L-leucine [cytosol] | several | - | - | -
L-lysine reversible transport via proton symport | H+ [extracellular space] + L-lysinium(1+) [extracellular space] <=> H+ [cytosol] + L-lysinium(1+) [cytosol] | several | - | 393130.11.peg.847 | -
L-lactate reversible transport via proton symport | H+ [extracellular space] + (S)-lactate [extracellular space] <=> H+ [cytosol] + (S)-lactate [cytosol] | several | - | - | -
maltohexaose transport via ABC system | H2O [cytosol] + ATP [cytosol] + Maltohexaose [extracellular space] => H+ [cytosol] + phosphate [cytosol] + ADP [cytosol] + Maltohexaose [cytosol] | several | - | (393130.11.peg.2178 or 393130.11.peg.270) or (393130.11.peg.271 or 393130.11.peg.2177) or (393130.11.peg.2176 or 393130.11.peg.272) | -
Maltotriose transport via ABC system | H2O [cytosol] + ATP [cytosol] + maltotriose [extracellular space] => H+ [cytosol] + phosphate [cytosol] + ADP [cytosol] + maltotriose [cytosol] | several | 3.6.3 | (393130.11.peg.271 or 393130.11.peg.2177) and (393130.11.peg.2178 or 393130.11.peg.270) and (393130.11.peg.2176 or 393130.11.peg.272) | -
maltose transport via ABC system | H2O [cytosol] + ATP [cytosol] + Maltose [extracellular space] => H+ [cytosol] + phosphate [cytosol] + ADP [cytosol] + Maltose [cytosol] | several | 3.6.3.19 | ((393130.11.peg.271 or 393130.11.peg.2177) and (393130.11.peg.2178 or 393130.11.peg.270) and (393130.11.peg.2176 or 393130.11.peg.272)) or 393130.11.peg.296 or (393130.11.peg.2058 and (393130.11.peg.2057 or 393130.11.peg.909) and (393130.11.peg.2059 or 393130.11.peg.910)) | -
maltose transport via PEP:Pyr PTS | Phosphoenolpyruvate [cytosol] + Maltose [extracellular space] => pyruvate [cytosol] + Maltose 6-phosphate [cytosol] | several | - | 393130.11.peg.1056 | -
D-mannose transport via PEP:Pyr PTS | Phosphoenolpyruvate [cytosol] + D-Mannose [extracellular space] => pyruvate [cytosol] + D-Mannose 6-phosphate [cytosol] | several | - | (393130.11.peg.829 or 393130.11.peg.111 or 393130.11.peg.2050 or 393130.11.peg.25) or ((393130.11.peg.832 or 393130.11.peg.23 or 393130.11.peg.2052 or 393130.11.peg.109 or 393130.11.peg.831) and 393130.11.peg.1056 and (393130.11.peg.110 or 393130.11.peg.24 or 393130.11.peg.2051 or 393130.11.peg.830) and (393130.11.peg.832 or 393130.11.peg.23 or 393130.11.peg.2047 or 393130.11.peg.109)) | -
L-methionyl-L-alanine transport via ABC system | H2O [cytosol] + ATP [cytosol] + L-methionyl-L-alanine [extracellular space] => H+ [cytosol] + phosphate [cytosol] + ADP [cytosol] + L-methionyl-L-alanine [cytosol] | several | - | 393130.11.peg.2247 or (393130.11.peg.161 or 393130.11.peg.2633 or 393130.11.peg.2095 or 393130.11.peg.148 or 393130.11.peg.2250) or 393130.11.peg.2246 or (393130.11.peg.150 or 393130.11.peg.2248 or 393130.11.peg.286) | -
D-methionine transport via ABC system | H2O [cytosol] + ATP [cytosol] + D-Methionine [extracellular space] => H+ [cytosol] + phosphate [cytosol] + ADP [cytosol] + D-Methionine [cytosol] | several | - | (393130.11.peg.303 or 393130.11.peg.2480) and (393130.11.peg.301 or 393130.11.peg.2481) | -
L-methionine S-oxide transport via ABC system | H2O [cytosol] + ATP [cytosol] + L-Methionine Sulfoxide [extracellular space] => H+ [cytosol] + phosphate [cytosol] + ADP [cytosol] + L-Methionine Sulfoxide [cytosol] | several | - | (393130.11.peg.303 or 393130.11.peg.2480) and (393130.11.peg.301 or 393130.11.peg.2481) | -
L-methionine-S-oxide reductase, reversible | Reduced thioredoxin + L-Methionine Sulfoxide <=> H2O + Oxidized thioredoxin + L-methionine | cytosol | - | 393130.11.peg.1907 | -
L-methionine R-oxide transport via ABC system | H2O [cytosol] + ATP [cytosol] + L-methionine-R-sulfoxide [extracellular space] => H+ [cytosol] + phosphate [cytosol] + ADP [cytosol] + L-methionine-R-sulfoxide [cytosol] | several | - | (393130.11.peg.303 or 393130.11.peg.2480) and (393130.11.peg.301 or 393130.11.peg.2481) | -
L-methionine transport via ABC system | H2O [cytosol] + ATP [cytosol] + L-methionine [extracellular space] => H+ [cytosol] + phosphate [cytosol] + ADP [cytosol] + L-methionine [cytosol] | several | - | (393130.11.peg.303 or 393130.11.peg.2480) and (393130.11.peg.301 or 393130.11.peg.2481) | -
mannitol transport via PEP:Pyr PTS | Phosphoenolpyruvate [cytosol] + D-Mannitol [extracellular space] => pyruvate [cytosol] + D-Mannitol 1-phosphate [cytosol] | several | - | 393130.11.peg.2928 and 393130.11.peg.1056 and 393130.11.peg.2930 and 393130.11.peg.2930 | -
manganese transport via ABC system | H2O [cytosol] + ATP [cytosol] + Mn2+ [extracellular space] => H+ [cytosol] + phosphate [cytosol] + ADP [cytosol] + Mn2+ [cytosol] | several | 3.6.3.35 | 393130.11.peg.1896 and 393130.11.peg.1894 and 393130.11.peg.1895 | -
manganese transport in via proton symport | H+ [extracellular space] + Mn2+ [extracellular space] => H+ [cytosol] + Mn2+ [cytosol] | several | - | 393130.11.peg.1469 | -
Nicotinic acid transport by proton symport reversible | H+ [cytosol] + Nicotinate [cytosol] <=> H+ [extracellular space] + Nicotinate [extracellular space] | several | - | - | -
sodium proton antiporter (H:NA is 1:1) | H+ [extracellular space] + Sodium [cytosol] <=> H+ [cytosol] + Sodium [extracellular space] | several | - | ((393130.11.peg.852 or 393130.11.peg.2413)) or (393130.11.peg.852 or 393130.11.peg.2413) | -
NH4tb | Ammonium [extracellular space] <=> Ammonium [cytosol] | several | - | 393130.11.peg.1563 | -
nitrite transport in via proton symport, reversible | H+ [extracellular space] + Nitrite [extracellular space] <=> H+ [cytosol] + Nitrite [cytosol] | several | - | 393130.11.peg.636 | -
o2 transport (diffusion) | O2 [extracellular space] <=> O2 [cytosol] | several | - | - | -
fatty acid transport via diffusion | octadecanoate (n-C18:0) [extracellular space] <=> octadecanoate (n-C18:0) [cytosol] | several | - | - | -
Lead (Pb+2) ABC transporter | H2O [cytosol] + ATP [cytosol] + Lead [cytosol] => H+ [cytosol] + phosphate [cytosol] + ADP [cytosol] + Lead [extracellular space] | several | - | 393130.11.peg.686 or 393130.11.peg.1900 | -
L-phenylalanine reversible transport via proton symport | H+ [extracellular space] + L-phenylalanine [extracellular space] <=> H+ [cytosol] + L-phenylalanine [cytosol] | several | - | - | -
phosphate transport via ABC system | H2O [cytosol] + ATP [cytosol] + phosphate [extracellular space] => H+ [cytosol] + 2 phosphate [cytosol] + ADP [cytosol] | several | 3.6.3.27 | (393130.11.peg.2558 or 393130.11.peg.2559) and 393130.11.peg.2561 and 393130.11.peg.2560 and 393130.11.peg.2562 | -
PIt6b | H+ [extracellular space] + phosphate [extracellular space] <=> H+ [cytosol] + phosphate [cytosol] | several | - | 393130.11.peg.445 or 393130.11.peg.2304 | -
PIt7ir | 3 Sodium [extracellular space] + phosphate [extracellular space] => phosphate [cytosol] + 3 Sodium [cytosol] | several | - | 393130.11.peg.878 | -
Diphosphate export via proton symport | H+ [cytosol] + Diphosphate [cytosol] => H+ [extracellular space] + Diphosphate [extracellular space] | several | - | 393130.11.peg.445 or 393130.11.peg.2304 | -
L-proline reversible transport via proton symport | H+ [extracellular space] + L-proline [extracellular space] <=> H+ [cytosol] + L-proline [cytosol] | several | - | - | -
Putrescine-ABC transport | H2O [cytosol] + ATP [cytosol] + Putrescine [extracellular space] => H+ [cytosol] + phosphate [cytosol] + ADP [cytosol] + Putrescine [cytosol] | several | 3.6.3.31 | 393130.11.peg.856 and 393130.11.peg.858 and 393130.11.peg.857 and 393130.11.peg.859 | -
Ubiquinone-8 uptake via ABC transporter | H2O [cytosol] + ATP [cytosol] + Ubiquinone-8 [extracellular space] => H+ [cytosol] + phosphate [cytosol] + ADP [cytosol] + Ubiquinone-8 [cytosol] | several | - | - | -
riboflavin transport in via proton symport reversible | H+ [extracellular space] + Riboflavin [extracellular space] <=> H+ [cytosol] + Riboflavin [cytosol] | several | - | 393130.11.peg.1994 | -
L-rhamnose transport via proton symport (2 per proton) | H+ [extracellular space] + 2 L-Rhamnose [extracellular space] <=> H+ [cytosol] + 2 L-Rhamnose [cytosol] | several | - | - | -
salicin transport via PEP:Pyr PTS | Phosphoenolpyruvate [cytosol] + Salicin [extracellular space] => Salicin 6-phosphate [cytosol] + pyruvate [cytosol] | several | - | (393130.11.peg.2918 or 393130.11.peg.1088 or 393130.11.peg.2906 or 393130.11.peg.2815 or 393130.11.peg.28) and 393130.11.peg.1056 and (393130.11.peg.2918 or 393130.11.peg.1088 or 393130.11.peg.2906 or 393130.11.peg.28) and (393130.11.peg.2918 or 393130.11.peg.1088 or 393130.11.peg.2906 or 393130.11.peg.28) | -
D sorbitol transport via PEPPyr PTS | Phosphoenolpyruvate [cytosol] + D-glucitol [extracellular space] => pyruvate [cytosol] + D-Sorbitol 6-phosphate [cytosol] | several | - | 393130.11.peg.1056 and 393130.11.peg.585 and 393130.11.peg.586 and 393130.11.peg.587 | -
L-serine reversible transport via proton symport | H+ [extracellular space] + L-serine [extracellular space] <=> H+ [cytosol] + L-serine [cytosol] | several | - | 393130.11.peg.835 | -
sulfate transport in via proton symport | H+ [extracellular space] + sulfate [extracellular space] <=> H+ [cytosol] + sulfate [cytosol] | several | - | 393130.11.peg.948 or 393130.11.peg.567 | -
spermidine transport via ABC system | H2O [cytosol] + ATP [cytosol] + Spermidine [extracellular space] => H+ [cytosol] + phosphate [cytosol] + ADP [cytosol] + Spermidine [cytosol] | several | 3.6.3.31 | 393130.11.peg.856 and 393130.11.peg.858 and 393130.11.peg.857 and 393130.11.peg.859 | -
succinate transport via proton symport | H+ [extracellular space] + Succinate [extracellular space] <=> H+ [cytosol] + Succinate [cytosol] | several | - | - | -
sucrose transport via PEP:Pyr PTS | Phosphoenolpyruvate [cytosol] + Sucrose [extracellular space] => pyruvate [cytosol] + Sucrose 6-phosphate [cytosol] | several | - | 393130.11.peg.1056 | -
Thiamine transport in via proton  antiport | H+ [cytosol] + Thiamin [extracellular space] <=> H+ [extracellular space] + Thiamin [cytosol] | several | - | 393130.11.peg.491 | -
L-threonine reversible transport via proton symport | H+ [extracellular space] + L-threonine [extracellular space] <=> H+ [cytosol] + L-threonine [cytosol] | several | - | - | -
trehalose transport via PEP:Pyr PTS | Phosphoenolpyruvate [cytosol] + Trehalose [extracellular space] => pyruvate [cytosol] + alpha,alpha-Trehalose 6-phosphate [cytosol] | several | 2.7.1.69 | 393130.11.peg.1300 and 393130.11.peg.1056 and 393130.11.peg.1300 | -
tetradecanoate (transport) | tetradecanoate (n-C14:0) [extracellular space] <=> tetradecanoate (n-C14:0) [cytosol] | several | - | - | -
L-tyrosine reversible transport via proton symport | H+ [extracellular space] + L-tyrosine [extracellular space] <=> H+ [cytosol] + L-tyrosine [cytosol] | several | - | - | -
uracil transport in via proton symport | H+ [extracellular space] + uracil [extracellular space] => H+ [cytosol] + uracil [cytosol] | several | - | 393130.11.peg.1886 or 393130.11.peg.491 | -
Urea transport via facilitate diffusion | Urea [extracellular space] <=> Urea [cytosol] | several | - | - | -
L-valine reversible transport via proton symport | H+ [extracellular space] + L-valine [extracellular space] <=> H+ [cytosol] + L-valine [cytosol] | several | - | - | -
xanthine transport in via proton symport | H+ [extracellular space] + Xanthine [extracellular space] => H+ [cytosol] + Xanthine [cytosol] | several | - | 393130.11.peg.1930 | -
Major Facilitator(MFS) TCDB:2.A.1.14.6 | Chloride [extracellular space] <=> Chloride [cytosol] | several | - | - | -
Copper transport via ABC system | H2O [cytosol] + ATP [cytosol] + Cu2+ [extracellular space] => H+ [cytosol] + phosphate [cytosol] + ADP [cytosol] + Cu2+ [cytosol] | several | 3.6.3.4 | 393130.11.peg.686 or 393130.11.peg.1900 | -
Copper export via ATPase | H2O [cytosol] + ATP [cytosol] + Cu2+ [cytosol] => H+ [cytosol] + phosphate [cytosol] + ADP [cytosol] + Cu2+ [extracellular space] | several | 3.6.3, 3.6.3.4 | 393130.11.peg.686 or 393130.11.peg.1900 | -
magnesium transport via ABC system | H2O [cytosol] + ATP [cytosol] + magnesium [extracellular space] => H+ [cytosol] + phosphate [cytosol] + ADP [cytosol] + magnesium [cytosol] | several | 3.6.3.2 | - | -
magnesium transport in/out via permease (no H+) | magnesium [cytosol] <=> magnesium [extracellular space] | several | - | 393130.11.peg.1119 or 393130.11.peg.694 or 393130.11.peg.602 | -

Subsystem: Transport, extracellular